YL58 (AGStecher/OMM12-Resource): N-acetyl-D-galactosamine degradation
Organism: Blautia producta
3 reactions and 4 genes.

- H2O + N-Acetyl-D-glucosamine 6-phosphate → Acetate + D-Glucosamine phosphate in the cytosol. N-Acetyl-D-glucosamine-6-phosphate amidohydrolase (EC 3.5.1.25, 3.5.1.80), encoded by QQQ95376_1.
- H2O + N-Acetyl-D-galactosamine 6-phosphate ⇌ Acetate + D-Galactosamine 6-phosphate in the cytosol. N-Acetyl-D-galactosamine 6-phosphate amidohydrolase (EC 3.5.1.25, 3.5.1.80), encoded by QQQ95376_1.
- ATP + D-Tagatose 6-phosphate → H+ + ADP + D-Tagatose 1,6-biphosphate in the cytosol. ATP:D-tagatose-6-phosphate 1-phosphotransferase (EC 2.7.1.11), encoded by QQQ91365_1 or QQQ94857_1 or QQQ95264_1.